One subsystem of AGORA2 Enterococcus faecalis 7330948 5, a genome-scale metabolic model of Enterococcus faecalis 7330948 5, version 2.01: 64 reactions and 31 genes.

1. CDP-glycerol polyglycerophosphate glycerophosphotransferase
   N-Acetyl-beta-D-mannosaminyl-1,4-N-acetyl-D- glucosaminyldiphosphoundecaprenol + 45 CDPglycerol <=> 45 CMP + 45 proton + Prenol-45n teichoic acid  (cytosol)
   Genes: (QA3_RS07990 or QA3_RS09065) and QA3_RS03985

2. D-alanine-polyphosphoribitol ligase
   45 D-alanine + 45 ATP + Prenol-45n teichoic acid => 45 AMP + 45 Water + 45 Diphosphate + Prenol-45n teichoic acid-alanine substituted  (cytosol)
   Genes: QA3_RS10080 and QA3_RS10075 and QA3_RS10070 and QA3_RS10085

3. Teichoic acid D-alanine substituted export
   Peptidoglycan polymer (n-1 subunits) + Prenol-45n teichoic acid-alanine substituted <=> glycerol teichoic acid (n=45), linked, D-ala substituted + Undecaprenyl phosphate  (cytosol)
   Genes: (QA3_RS08060 or QA3_RS09025) and (QA3_RS09030 or QA3_RS08055)

4. UDP-N-acetylglucosamine:undecaprenylphosphate N-acetylglucosamine -1-phosphate transferase, EC 2.7.8.33
   UDP-N-acetyl-alpha-D-glucosamine(2-) + Undecaprenyl phosphate => UMP + Undecaprenyl diphospho N-acetyl-glucosamine  (cytosol)
   Genes: QA3_RS08120

5. Minor teichoic acid synthesis (n=30)
   Water + 30 UDP-N-acetyl-D-galactosamine(2-) + 30 UDPglucose <=> minor teichoic acid (acetylgalactosamine glucose phosphate, n=30) + 30 UDP + 30 UMP  (cytosol)

6. phospho-N-acetylmuramoyl-pentapeptide-transferase (gamma-glutamate), EC 2.7.8.13
   UDP-N-acetylmuramoyl-L-alanyl-gamma-D-glutamyl-L-lysyl-D-alanyl-D-alanine + Undecaprenyl phosphate => Undecaprenyl-diphospho-N-acetylmuramoyl-L-alanyl-gamma-D-glutamyl-L-lysyl-D-alanyl-D-alanine + UMP  (cytosol)
   Genes: QA3_RS13930

7. UDP-N-acetylglucosamine-N-acetylmuramyl-(pentapeptide)pyrophosphoryl-undecaprenol N-acetylglucosamine transferase, EC 2.4.1.227
   Undecaprenyl-diphospho-N-acetylmuramoyl-L-alanyl-gamma-D-glutamyl-L-lysyl-D-alanyl-D-alanine + UDP-N-acetyl-alpha-D-glucosamine(2-) => proton + Undecaprenyl-diphospho-N-acetylmuramoyl-(N-acetylglucosamine)-L-alanyl-gamma-D-glutamyl-L-lysyl-D-alanyl-D-alanine + UDP  (cytosol)
   Genes: QA3_RS13940

8. glutamine synthetase (uaaGgla), EC 6.3.1.2
   ATP + Ammonium + Undecaprenyl-diphospho-N-acetylmuramoyl-(N-acetylglucosamine)-L-alanyl-gamma-D-glutamyl-L-lysyl-D-alanyl-D-alanine => ADP + proton + hydrogenphosphate + Undecaprenyl-diphospho-N-acetylmuramoyl-(N-acetylglucosamine)-L-alanyl-D-isoglutaminyl-L-lysyl-D-alanyl-D-alanine  (cytosol)
   Genes: QA3_RS07950

9. phospho-N-acetylmuramoyl-pentapeptide-transferase (meso-2,6-diaminopimelate), EC 2.7.8.13
   Undecaprenyl phosphate + UDP-N-acetylmuramoyl-L-alanyl-D-glutamyl-meso-2,6-diaminopimeloyl-D-alanyl-D-alanine => Undecaprenyl-diphospho-N-acetylmuramoyl-L-alanyl-D-glutamyl-meso-2,6-diaminopimeloyl-D-alanyl-D-alanine + UMP  (cytosol)
   Genes: QA3_RS13930

10. UDP-N-acetylglucosamine-N-acetylmuramyl-(pentapeptide)pyrophosphoryl-undecaprenol N-acetylglucosamine transferase, EC 2.4.1.227
   UDP-N-acetyl-alpha-D-glucosamine(2-) + Undecaprenyl-diphospho-N-acetylmuramoyl-L-alanyl-D-glutamyl-meso-2,6-diaminopimeloyl-D-alanyl-D-alanine => proton + Undecaprenyl-diphospho-N-acetylmuramoyl-(N-acetylglucosamine)-L-ala-D-glu-meso-2,6-diaminopimeloyl-D-ala-D-ala + UDP  (cytosol)
   Genes: QA3_RS13940

11. glutamine synthetase (uaagmda), EC 6.3.1.2
   ATP + Ammonium + Undecaprenyl-diphospho-N-acetylmuramoyl-(N-acetylglucosamine)-L-ala-D-glu-meso-2,6-diaminopimeloyl-D-ala-D-ala => ADP + proton + hydrogenphosphate + Undecaprenyl-diphospho-N-acetylmuramoyl-(N-acetylglucosamine)-L-alanyl-D-glutaminyl-meso-2,6-diaminopimeloyl-D-alanyl-D-alanine  (cytosol)
   Genes: QA3_RS07950

12. Peptidoglycan subunit synthesis
   Peptidoglycan polymer (n-1 subunits) + proton + Undecaprenyl-diphospho-N-acetylmuramoyl-(N-acetylglucosamine)-L-ala-D-glu-meso-2,6-diaminopimeloyl-D-ala-D-ala => Peptidoglycan polymer (n subunits) + Carbon dioxide + Undecaprenyl diphosphate  (cytosol)
   Genes: QA3_RS03865 or QA3_RS12380 or QA3_RS06560

13. undecaprenyl-diphosphatase, EC 3.6.1.27
   Water + Undecaprenyl diphosphate => proton + hydrogenphosphate + Undecaprenyl phosphate  (cytosol)
   Genes: QA3_RS08825

14. Teichoic acid glucose substituted export
   Peptidoglycan polymer (n-1 subunits) + Prenol-45n teichoic acid-glucose substituted <=> glycerol teichoic acid (n=45), linked, glucose substituted + Undecaprenyl phosphate  (cytosol)
   Genes: (QA3_RS09025 or QA3_RS08060) and (QA3_RS08055 or QA3_RS09030)

15. Teichoic acid unsubstituted export
   Peptidoglycan polymer (n-1 subunits) + Prenol-45n teichoic acid <=> glycerol teichoic acid (n=45), linked, unsubstituted + Undecaprenyl phosphate  (cytosol)
   Genes: (QA3_RS09025 or QA3_RS08060) and (QA3_RS08055 or QA3_RS09030)

16. Polyglycerol-phosphate alpha-glucosyltransferase
   Prenol-45n teichoic acid + 45 UDPglucose <=> 45 proton + Prenol-45n teichoic acid-glucose substituted + 45 UDP  (cytosol)

17. Ethanolamine ammonia-lyase, EC 4.3.1.7
   Ethanolamine => Acetaldehyde + Ammonium  (cytosol)
   Genes: QA3_RS05885 or QA3_RS05880

18. glucosamine-1-phosphate N-acetyltransferase, EC 2.3.1.157
   Acetyl-CoA + D-Glucosamine 1-phosphate => N-Acetyl-D-glucosamine 1-phosphate + Coenzyme A + proton  (cytosol)
   Genes: 1151204.3.2550_5_4.peg

19. glutamine synthetase (uaaAgld), EC 6.3.1.2
   ATP + Ammonium + Undecaprenyl-diphospho-N-acetylmuramoyl-(N-acetylglucosamine)-L-alanyl-D-glutamyl-L-lysyl-D-alanyl-D-alanine => ADP + proton + hydrogenphosphate + Undecaprenyl-diphospho-N-acetylmuramoyl-(N-acetylglucosamine)-L-alanyl-D-glutaminyl-L-lysyl-D-alanyl-D-alanine  (cytosol)
   Genes: QA3_RS07950

20. Hexadecanoyl(palmitoyl)-glycerol-3-phosphate O-acyltransferase
   Glycerol 3-phosphate + fa6coa,Iso-C16:0 CoA Isohexadecanoyl-CoA <=> 1-hexadecanoyl-sn-glycerol 3-phosphate + Coenzyme A  (cytosol)
   Genes: unknown gene and QA3_RS14995

21. isoheptadecanoyl-UDP-glucosyltransferase (monoglucosyl)
   1,2-Diisoheptadecanoyl-sn-glycerol + UDPglucose <=> proton + Monoglucosyl-1,2 diisoheptadecanoylglycerol + UDP  (cytosol)

22. isoheptadecanoyl-UDP-glucosyltransferase (diglucosyl)
   Monoglucosyl-1,2 diisoheptadecanoylglycerol + UDPglucose <=> Diglucosyl-1,2 diisoheptadecanoylglycerol + proton + UDP  (cytosol)

23. isoheptadecanoyl-lipoteichoic acid synthesis (n=24), linked, unsubstituted, EC 2.7.8.12
   24 CDPglycerol + Diglucosyl-1,2 diisoheptadecanoylglycerol <=> 24 CMP + 24 proton + Isoheptadecanoyllipoteichoic acid (n=24), linked, unsubstituted  (cytosol)
   Genes: QA3_RS09065 or QA3_RS07990

24. Isoheptadecanoyl-lipoteichoic acid synthesis n=24 linked glucose substituted
   Isoheptadecanoyllipoteichoic acid (n=24), linked, unsubstituted + 24 UDPglucose <=> 24 proton + Isoheptadecanoyllipoteichoic acid (n=24), linked, glucose substituted + 24 UDP  (cytosol)

25. Isoheptadecanoyl-lipoteichoic acid synthesis n=24 unlinked D-alanine substituted
   24 D-alanine + 24 ATP + Isoheptadecanoyllipoteichoic acid (n=24), linked, unsubstituted => 24 AMP + 24 Water + Isoheptadecanoyllipoteichoic acid (n=24), linked, D-alanine substituted + 24 Diphosphate  (cytosol)
   Genes: QA3_RS10070

26. isoheptadecanoyl-lipoteichoic acid synthesis (n=24), linked, N-acetylglucosamine substituted, EC 2.7.8.-
   Isoheptadecanoyllipoteichoic acid (n=24), linked, unsubstituted + 24 UDP-N-acetyl-alpha-D-glucosamine(2-) <=> 24 proton + Isoheptadecanoyllipoteichoic acid (n=24), linked, N-acetyl-D-glucosamine + 24 UDP  (cytosol)
   Genes: QA3_RS08120

27. phosphoglucosamine mutase, EC 5.4.2.10
   D-Glucosamine 1-phosphate <=> D-Glucosamine 6-phosphate  (cytosol)
   Genes: 1151204.3.1056_3.peg or 1151204.3.1739_3.peg or 1151204.3.889_3.peg

28. Stearoyl-glycerol-3-phosphate O-acyltransferase
   Glycerol 3-phosphate + Stearoyl-CoA (n-C18:0CoA) => 1-octadecanoyl-sn-glycerol 3-phosphate + Coenzyme A  (cytosol)
   Genes: QA3_RS14995 and unknown gene

29. Stearoyl-UDP-glucosyltransferase monoglucosyl
   1,2-Diacyl-sn-glycerol (dioctadecanoyl, n-C18:0) + UDPglucose => proton + Monoglucosyl-1,2 distearoylglycerol + UDP  (cytosol)

30. Stearoyl-UDP-glucosyltransferase diglucosyl
   Monoglucosyl-1,2 distearoylglycerol + UDPglucose => Diglucosyl-1,2 distearoylglycerol + proton + UDP  (cytosol)

31. stearoyl-lipoteichoic acid synthesis (n=24), linked, unsubstituted, EC 2.7.8.12
   24 CDPglycerol + Diglucosyl-1,2 distearoylglycerol <=> 24 CMP + 24 proton + Stearoyllipoteichoic acid (n=24), linked, unsubstituted  (cytosol)
   Genes: QA3_RS07990 or QA3_RS09065

32. Stearoyl-lipoteichoic acsd synthesis n=24 linked glucose substituted
   Stearoyllipoteichoic acid (n=24), linked, unsubstituted + 24 UDPglucose <=> 24 proton + Stearoyllipoteichoic acid (n=24), linked, glucose substituted + 24 UDP  (cytosol)

33. Stearoyl-lipoteichoic acid synthesis n=24 unlinked D-alanine substituted
   24 D-alanine + 24 ATP + Stearoyllipoteichoic acid (n=24), linked, unsubstituted => 24 AMP + 24 Water + 24 Diphosphate + Stearoyllipoteichoic acid (n=24), linked, D-alanine substituted  (cytosol)
   Genes: QA3_RS10070

34. stearoyl-lipoteichoic acid synthesis (n=24), linked, N-acetylglucosamine substituted, EC 2.7.8.-
   Stearoyllipoteichoic acid (n=24), linked, unsubstituted + 24 UDP-N-acetyl-alpha-D-glucosamine(2-) <=> 24 proton + Stearoyllipoteichoic acid (n=24), linked, N-acetyl-D-glucosamine + 24 UDP  (cytosol)
   Genes: QA3_RS08120

35. Tetradecanoyl-CoA(myristoyl)-glycerol-3-phosphate O-acyltransferase
   Glycerol 3-phosphate + Tetradecanoyl-CoA (n-C14:0CoA) <=> 1-tetradecanoyl-sn-glycerol 3-phosphate + Coenzyme A  (cytosol)
   Genes: QA3_RS14995 and unknown gene

36. DTDP-4-Dehydrorhamnose 3, 5-Epimerase, EC 5.1.3.13
   dTDP-4-dehydro-6-deoxy-alpha-D-glucose(2-) => dTDP-4-dehydro-6-deoxy-L-mannose(2-)  (cytosol)
   Genes: QA3_RS08095

37. myristoyl-lipoteichoic acid synthesis (n=24), linked, unsubstituted, EC 2.7.8.12
   24 CDPglycerol + Diglucosyl-1,2 dimyristoylglycerol <=> 24 CMP + 24 proton + Myristoyllipoteichoic acid (n=24), linked, unsubstituted  (cytosol)
   Genes: QA3_RS07990 or QA3_RS09065

38. Myristoyl-lipoteichoic acid synthesis n=24 unlinked D-alanine substituted
   24 D-alanine + 24 ATP + Myristoyllipoteichoic acid (n=24), linked, unsubstituted => 24 AMP + 24 Water + Myristoyllipoteichoic acid (n=24), linked, D-alanine substituted + 24 Diphosphate  (cytosol)
   Genes: QA3_RS10070

39. myristoyl-lipoteichoic acid synthesis (n=24), linked, N-acetylglucosamine substituted, EC 2.7.8.-
   Myristoyllipoteichoic acid (n=24), linked, unsubstituted + 24 UDP-N-acetyl-alpha-D-glucosamine(2-) <=> 24 proton + Myristoyllipoteichoic acid (n=24), linked, N-acetyl-D-glucosamine + 24 UDP  (cytosol)
   Genes: QA3_RS08120

40. palmitoyl-lipoteichoic acid synthesis (n=24), linked, unsubstituted, EC 2.7.8.12
   24 CDPglycerol + Diglucosyl-1,2 dipalmitoylglycerol <=> 24 CMP + 24 proton + Palmitoyllipoteichoic acid (n=24), linked, unsubstituted  (cytosol)
   Genes: QA3_RS07990 or QA3_RS09065

41. Palmitoyl-lipoteichoic acid synthesis n=24 unlinked D-alanine substituted
   24 D-alanine + 24 ATP + Palmitoyllipoteichoic acid (n=24), linked, unsubstituted => 24 AMP + 24 Water + Palmitoyllipoteichoic acid (n=24), linked, D-alanine substituted + 24 Diphosphate  (cytosol)
   Genes: QA3_RS10070

42. palmitoyl-lipoteichoic acid synthesis (n=24), linked, N-acetylglucosamine substituted, EC 2.7.8.-
   Palmitoyllipoteichoic acid (n=24), linked, unsubstituted + 24 UDP-N-acetyl-alpha-D-glucosamine(2-) <=> 24 proton + Palmitoyllipoteichoic acid (n=24), linked, N-acetyl-D-glucosamine + 24 UDP  (cytosol)
   Genes: QA3_RS08120

43. anteisopentadecanoyl-lipoteichoic acid synthesis (n=24), linked, unsubstituted, EC 2.7.8.12
   24 CDPglycerol + Diglucosyl-1,2 dianteisopentadecanoylglycerol <=> Anteisopentadecanoyllipoteichoic acid (n=24), linked, unsubstituted + 24 CMP + 24 proton  (cytosol)
   Genes: QA3_RS09065 or QA3_RS07990

44. Anteisopentadecanoyl-lipoteichoic acid synthesis n=24 unlinked D-alanine substituted
   Anteisopentadecanoyllipoteichoic acid (n=24), linked, unsubstituted + 24 D-alanine + 24 ATP => Anteisopentadecanoyllipoteichoic acid (n=24), linked, D-alanine substituted + 24 AMP + 24 Water + 24 Diphosphate  (cytosol)
   Genes: QA3_RS10070

45. anteisopentadecanoyl-lipoteichoic acid synthesis (n=24), linked, N-acetylglucosamine substituted, EC 2.7.8.-
   Anteisopentadecanoyllipoteichoic acid (n=24), linked, unsubstituted + 24 UDP-N-acetyl-alpha-D-glucosamine(2-) <=> Anteisopentadecanoyllipoteichoic acid (n=24), linked, N-acetyl-D-glucosamine + 24 proton + 24 UDP  (cytosol)
   Genes: QA3_RS08120

46. anteisoheptadecanoyl-lipoteichoic acid synthesis (n=24), linked, unsubstituted, EC 2.7.8.12
   24 CDPglycerol + Diglucosyl-1,2 dianteisoheptadecanoylglycerol <=> Anteisoheptadecanoyllipoteichoic acid (n=24), linked, unsubstituted + 24 CMP + 24 proton  (cytosol)
   Genes: QA3_RS09065 or QA3_RS07990

47. Anteisoheptadecanoyl-lipoteichoic acid synthesis n=24 linked glucose substituted
   Anteisoheptadecanoyllipoteichoic acid (n=24), linked, unsubstituted + 24 UDPglucose <=> Anteisoheptadecanoyllipoteichoic acid (n=24), linked, glucose substituted + 24 proton + 24 UDP  (cytosol)

48. Anteisoheptadecanoyl-lipoteichoic acid synthesis n=24 unlinked D-alanine substituted
   Anteisoheptadecanoyllipoteichoic acid (n=24), linked, unsubstituted + 24 D-alanine + 24 ATP => Anteisoheptadecanoyllipoteichoic acid (n=24), linked, D-alanine substituted + 24 AMP + 24 Water + 24 Diphosphate  (cytosol)
   Genes: QA3_RS10070

49. anteisoheptadecanoyl-lipoteichoic acid synthesis (n=24), linked, N-acetylglucosamine substituted, EC 2.7.8.-
   Anteisoheptadecanoyllipoteichoic acid (n=24), linked, unsubstituted + 24 UDP-N-acetyl-alpha-D-glucosamine(2-) <=> Anteisoheptadecanoyllipoteichoic acid (n=24), linked, N-acetyl-D-glucosamine + 24 proton + 24 UDP  (cytosol)
   Genes: QA3_RS08120

50. isotetradecanoyl-lipoteichoic acid synthesis (n=24), linked, unsubstituted, EC 2.7.8.12
   24 CDPglycerol + Diglucosyl-1,2 diisotetradecanoylglycerol <=> 24 CMP + 24 proton + Isotetradecanoyllipoteichoic acid (n=24), linked, unsubstituted  (cytosol)
   Genes: QA3_RS07990 or QA3_RS09065

51. Isotetradecanoyl-lipoteichoic acid synthesis n=24 unlinked D-alanine substituted
   24 D-alanine + 24 ATP + Isotetradecanoyllipoteichoic acid (n=24), linked, unsubstituted => 24 AMP + 24 Water + Isotetradecanoyllipoteichoic acid (n=24), linked, D-alanine substituted + 24 Diphosphate  (cytosol)
   Genes: QA3_RS10070

52. isotetradecanoyl-lipoteichoic acid synthesis (n=24), linked, N-acetylglucosamine substituted, EC 2.7.8.-
   Isotetradecanoyllipoteichoic acid (n=24), linked, unsubstituted + 24 UDP-N-acetyl-alpha-D-glucosamine(2-) <=> 24 proton + Isotetradecanoyllipoteichoic acid (n=24), linked, N-acetyl-D-glucosamine + 24 UDP  (cytosol)
   Genes: QA3_RS08120

53. isopentadecanoyl-lipoteichoic acid synthesis (n=24), linked, unsubstituted, EC 2.7.8.12
   24 CDPglycerol + Diglucosyl-1,2 diisopentadecanoylglycerol <=> 24 CMP + 24 proton + Isopentadecanoyllipoteichoic acid (n=24), linked, unsubstituted  (cytosol)
   Genes: QA3_RS09065 or QA3_RS07990

54. Isopentadecanoyl-lipoteichoic acid synthesis n=24 unlinked D-alanine substituted
   24 D-alanine + 24 ATP + Isopentadecanoyllipoteichoic acid (n=24), linked, unsubstituted => 24 AMP + 24 Water + Isopentadecanoyllipoteichoic acid (n=24), linked, D-alanine substituted + 24 Diphosphate  (cytosol)
   Genes: QA3_RS10070

55. isopentadecanoyl-lipoteichoic acid synthesis (n=24), linked, N-acetylglucosamine substituted, EC 2.7.8.-
   Isopentadecanoyllipoteichoic acid (n=24), linked, unsubstituted + 24 UDP-N-acetyl-alpha-D-glucosamine(2-) <=> 24 proton + Isopentadecanoyllipoteichoic acid (n=24), linked, N-acetyl-D-glucosamine + 24 UDP  (cytosol)
   Genes: QA3_RS08120

56. isohexadecanoyl-lipoteichoic acid synthesis (n=24), linked, unsubstituted, EC 2.7.8.12
   24 CDPglycerol + Diglucosyl-1,2 diisohexadecanoylglycerol <=> 24 CMP + 24 proton + Isohexadecanoyllipoteichoic acid (n=24), linked, unsubstituted  (cytosol)
   Genes: QA3_RS09065 or QA3_RS07990

57. Isohexadecanoyl-lipoteichoic acid synthesis n=24 unlinked D-alanine substituted
   24 D-alanine + 24 ATP + Isohexadecanoyllipoteichoic acid (n=24), linked, unsubstituted => 24 AMP + 24 Water + Isohexadecanoyllipoteichoic acid (n=24), linked, D-alanine substituted + 24 Diphosphate  (cytosol)
   Genes: QA3_RS10070

58. isohexadecanoyl-lipoteichoic acid synthesis (n=24), linked, N-acetylglucosamine substituted, EC 2.7.8.-
   Isohexadecanoyllipoteichoic acid (n=24), linked, unsubstituted + 24 UDP-N-acetyl-alpha-D-glucosamine(2-) <=> 24 proton + Isohexadecanoyllipoteichoic acid (n=24), linked, N-acetyl-D-glucosamine + 24 UDP  (cytosol)
   Genes: QA3_RS08120

59. UDP-N-acetylenolpyruvoylglucosamine reductase, EC 1.1.1.158
   proton + Nicotinamide adenine dinucleotide phosphate - reduced + UDP-N-acetyl-3-O-(1-carboxyvinyl)-D-glucosamine => Nicotinamide adenine dinucleotide phosphate + UDP-N-acetylmuramate  (cytosol)
   Genes: QA3_RS10010

60. UDP-N-acetylmuramoyl-L-alanine synthetase, EC 6.3.2.8
   L-alanine + ATP + UDP-N-acetylmuramate => ADP + proton + hydrogenphosphate + UDP-N-acetylmuramoyl-L-alanine  (cytosol)
   Genes: QA3_RS07060

61. UDP-N-acetylmuramoyl-L-alanyl-D-glutamate synthetase, EC 6.3.2.9
   ATP + D-Glutamate + UDP-N-acetylmuramoyl-L-alanine => ADP + proton + hydrogenphosphate + UDP-N-acetylmuramoyl-L-alanyl-D-glutamate  (cytosol)
   Genes: QA3_RS13935

62. UDP-N-acetylmuramoyl-L-alanyl-D-glutamyl-meso-2,6-diaminopimelate synthetase, EC 6.3.2.13
   meso-2,6-Diaminoheptanedioate + ATP + UDP-N-acetylmuramoyl-L-alanyl-D-glutamate => ADP + proton + hydrogenphosphate + UDP-N-acetylmuramoyl-L-alanyl-D-gamma-glutamyl-meso-2,6-diaminopimelate  (cytosol)

63. UDP-N-acetylmuramoyl-L-alanyl-D-glutamyl-meso-2,6-diaminopimeloyl-D-alanyl-D-alanine synthetase, EC 6.3.2.15
   D-Alanyl-D-alanine + ATP + UDP-N-acetylmuramoyl-L-alanyl-D-gamma-glutamyl-meso-2,6-diaminopimelate => ADP + proton + hydrogenphosphate + UDP-N-acetylmuramoyl-L-alanyl-D-glutamyl-meso-2,6-diaminopimeloyl-D-alanyl-D-alanine  (cytosol)

64. Undecaprenyl diphosphate synthase, EC 2.5.1.31
   Farnesyl diphosphate + 8 Isopentenyl diphosphate => 8 Diphosphate + Undecaprenyl diphosphate  (cytosol)
   Genes: QA3_RS09075

Subsystem: Cell wall biosynthesis